Pathway: Metabolic pathways - Wolbachia endosymbiont of Drosophila melanogaster (part 2 of 3)
KEGG pathway wol01100
Organism: Wolbachia endosymbiont of Drosophila melanogaster (Prokaryotes > Bacteria > Alphaproteobacteria > Wolbachia)
Projected from a reference pathway through KEGG orthologs, so not all of it need apply to this organism.

Lysine biosynthesis, succinyl-DAP pathway, aspartate => lysine (module M00016, partly present)
5. 2,3,4,5-Tetrahydrodipicolinate <=> N-Succinyl-2-L-amino-6-oxoheptanedioate. Succinyl-CoA + 2,3,4,5-Tetrahydrodipicolinate + H2O <=> CoA + N-Succinyl-2-L-amino-6-oxoheptanedioate (R04365, EC 2.3.1.117). Catalysed by 2,3,4,5-tetrahydropyridine-2,6-dicarboxylate N-succinyltransferase: dapD (WD_0714).
6. N-Succinyl-2-L-amino-6-oxoheptanedioate <=> N-Succinyl-LL-2,6-diaminoheptanedioate. N-Succinyl-LL-2,6-diaminoheptanedioate + 2-Oxoglutarate <=> N-Succinyl-2-L-amino-6-oxoheptanedioate + L-Glutamate (R04475, EC 2.6.1.17). Catalysed by acetylornithine/N-succinyldiaminopimelate aminotransferase: argD (WD_0559), WD_1283.
7. N-Succinyl-LL-2,6-diaminoheptanedioate <=> LL-2,6-Diaminoheptanedioate. N-Succinyl-LL-2,6-diaminoheptanedioate + H2O <=> Succinate + LL-2,6-Diaminoheptanedioate (R02734, EC 3.5.1.18). Catalysed by succinyl-diaminopimelate desuccinylase: dapE (WD_0788).
8. LL-2,6-Diaminoheptanedioate <=> meso-2,6-Diaminoheptanedioate (R02735, EC 5.1.1.7). Catalysed by diaminopimelate epimerase: dapF (WD_1208).
9. meso-2,6-Diaminoheptanedioate <=> L-Lysine. Reaction R00451. No gene is listed for this step.

Riboflavin biosynthesis, plants and bacteria, GTP => riboflavin/FMN/FAD (module M00125, partly present)
1. GTP <=> 2,5-Diamino-6-(5-phospho-D-ribosylamino)pyrimidin-4(3H)-one. GTP + 4 H2O <=> Formate + 2,5-Diamino-6-(5-phospho-D-ribosylamino)pyrimidin-4(3H)-one + 2 Orthophosphate (R00425, EC 3.5.4.25). Catalysed by GTP cyclohydrolase II: ribA (WD_0003).
2. 2,5-Diamino-6-(5-phospho-D-ribosylamino)pyrimidin-4(3H)-one <=> 5-Amino-6-(5'-phosphoribosylamino)uracil. 2,5-Diamino-6-(5-phospho-D-ribosylamino)pyrimidin-4(3H)-one + H2O <=> 5-Amino-6-(5'-phosphoribosylamino)uracil + Ammonia (R03459, EC 3.5.4.26). Catalysed by diaminohydroxyphosphoribosylaminopyrimidine deaminase / 5-amino-6-(5-phosphoribosylamino)uracil reductase: ribD (WD_0710).
3. 5-Amino-6-(5'-phosphoribosylamino)uracil <=> 5-Amino-6-(5'-phospho-D-ribitylamino)uracil. 5-Amino-6-(5'-phospho-D-ribitylamino)uracil + NADP+ <=> 5-Amino-6-(5'-phosphoribosylamino)uracil + NADPH + H+ (R03458, EC 1.1.1.193). Catalysed by diaminohydroxyphosphoribosylaminopyrimidine deaminase / 5-amino-6-(5-phosphoribosylamino)uracil reductase: ribD.
4. 5-Amino-6-(5'-phospho-D-ribitylamino)uracil <=> 5-Amino-6-(1-D-ribitylamino)uracil. Reaction R07280. No gene is listed for this step.
5. New starting compound: D-Ribulose 5-phosphate <=> L-3,4-Dihydroxybutan-2-one 4-phosphate. D-Ribulose 5-phosphate <=> L-3,4-Dihydroxybutan-2-one 4-phosphate + Formate (R07281, EC 4.1.99.12). Catalysed by 3,4-dihydroxy 2-butanone 4-phosphate synthase: WD_0653.
6. 5-Amino-6-(1-D-ribitylamino)uracil + L-3,4-Dihydroxybutan-2-one 4-phosphate <=> 6,7-Dimethyl-8-(D-ribityl)lumazine. 5-Amino-6-(1-D-ribitylamino)uracil + L-3,4-Dihydroxybutan-2-one 4-phosphate <=> 6,7-Dimethyl-8-(D-ribityl)lumazine + 2 H2O + Orthophosphate (R04457, EC 2.5.1.78). Catalysed by 6,7-dimethyl-8-ribityllumazine synthase: ribH (WD_0238).
7. 6,7-Dimethyl-8-(D-ribityl)lumazine <=> Riboflavin. 2 6,7-Dimethyl-8-(D-ribityl)lumazine <=> Riboflavin + 5-Amino-6-(1-D-ribitylamino)uracil (R00066, EC 2.5.1.9). Catalysed by riboflavin synthase: ribE (WD_0130).
8. Riboflavin <=> FMN. ATP + Riboflavin <=> ADP + FMN (R00549, EC 2.7.1.26). Catalysed by riboflavin kinase / FMN adenylyltransferase: ribF (WD_0759).
9. FMN <=> FAD. ATP + FMN <=> Diphosphate + FAD (R00161, EC 2.7.7.2). Catalysed by riboflavin kinase / FMN adenylyltransferase: ribF.

Heme biosynthesis, plants and bacteria, glutamate => heme (module M00121, partly present)
1. L-Glutamate <=> L-Glutamyl-tRNA(Glu). tRNA(Glu) + L-Glutamate + ATP <=> L-Glutamyl-tRNA(Glu) + Diphosphate + AMP (R05578, EC 6.1.1.17). Catalysed by glutamyl-tRNA synthetase: gltX (WD_0435), gltX (WD_0778).
2. L-Glutamyl-tRNA(Glu) <=> (S)-4-Amino-5-oxopentanoate. Reaction R04109. No gene is listed for this step.
3. (S)-4-Amino-5-oxopentanoate <=> 5-Aminolevulinate. Reaction R02272. No gene is listed for this step.
4. 5-Aminolevulinate <=> Porphobilinogen. 2 5-Aminolevulinate <=> Porphobilinogen + 2 H2O (R00036, EC 4.2.1.24). Catalysed by porphobilinogen synthase: hemB (WD_0158).
5. Porphobilinogen <=> Hydroxymethylbilane. 4 Porphobilinogen + H2O <=> Hydroxymethylbilane + 4 Ammonia (R00084, EC 2.5.1.61). Catalysed by hydroxymethylbilane synthase: hemC (WD_0542).
6. Hydroxymethylbilane <=> Uroporphyrinogen III. Hydroxymethylbilane <=> Uroporphyrinogen III + H2O (R03165, EC 4.2.1.75). Catalysed by uroporphyrinogen-III synthase: WD_1000.
7. Uroporphyrinogen III <=> Coproporphyrinogen III. Uroporphyrinogen III <=> Coproporphyrinogen III + 4 CO2 (R03197, EC 4.1.1.37). Catalysed by uroporphyrinogen decarboxylase: hemE (WD_1028).
8. Coproporphyrinogen III <=> Protoporphyrinogen IX. Coproporphyrinogen III + Oxygen <=> Protoporphyrinogen IX + 2 CO2 + 2 H2O (R03220, EC 1.3.3.3). Catalysed by coproporphyrinogen III oxidase: WD_1214.
9. Protoporphyrinogen IX <=> Protoporphyrin. Protoporphyrinogen IX + 3 Acceptor <=> Protoporphyrin + 3 Reduced acceptor (R12605, EC 1.3.99.-). Catalysed by protoporphyrinogen IX oxidase: WD_0417.
10. Protoporphyrin <=> Heme. Protoporphyrin + Fe2+ <=> Heme + 2 H+ (R00310, EC 4.98.1.1). Catalysed by protoporphyrin/coproporphyrin ferrochelatase: hemH (WD_1186).

Pimeloyl-ACP biosynthesis, BioC-BioH pathway, malonyl-ACP => pimeloyl-ACP (module M00572, partly present)
1. Malonyl-[acyl-carrier protein] <=> Malonyl-[acp] methyl ester. Reaction R09543. No gene is listed for this step.
2. Malonyl-[acp] methyl ester <=> 3-Ketoglutaryl-[acp] methyl ester. Malonyl-[acp] methyl ester + Malonyl-[acyl-carrier protein] <=> 3-Ketoglutaryl-[acp] methyl ester + CO2 + Acyl-carrier protein (R10115, EC 2.3.1.179). Catalysed by 3-oxoacyl-[acyl-carrier-protein] synthase II: fabF.
3. 3-Ketoglutaryl-[acp] methyl ester <=> 3-Hydroxyglutaryl-[acp] methyl ester. 3-Ketoglutaryl-[acp] methyl ester + NADPH + H+ <=> 3-Hydroxyglutaryl-[acp] methyl ester + NADP+ (R10116, EC 1.1.1.100). Catalysed by 3-oxoacyl-[acyl-carrier protein] reductase: fabG.
4. 3-Hydroxyglutaryl-[acp] methyl ester <=> Enoylglutaryl-[acp] methyl ester. 3-Hydroxyglutaryl-[acp] methyl ester <=> Enoylglutaryl-[acp] methyl ester + H2O (R10117, EC 4.2.1.59). Catalysed by 3-hydroxyacyl-[acyl-carrier-protein] dehydratase: fabZ.
5. Enoylglutaryl-[acp] methyl ester <=> Glutaryl-[acp] methyl ester. Enoylglutaryl-[acp] methyl ester + NADPH + H+ <=> Glutaryl-[acp] methyl ester + NADP+ (R10118, EC 1.3.1.10). Catalysed by enoyl-[acyl-carrier protein] reductase I: fabI.
6. Glutaryl-[acp] methyl ester <=> 3-Ketopimeloyl-[acp] methyl ester. Glutaryl-[acp] methyl ester + Malonyl-[acyl-carrier protein] <=> 3-Ketopimeloyl-[acp] methyl ester + CO2 + Acyl-carrier protein (R10119, EC 2.3.1.179). Catalysed by 3-oxoacyl-[acyl-carrier-protein] synthase II: fabF.
7. 3-Ketopimeloyl-[acp] methyl ester <=> 3-Hydroxypimeloyl-[acp] methyl ester. 3-Ketopimeloyl-[acp] methyl ester + NADPH + H+ <=> 3-Hydroxypimeloyl-[acp] methyl ester + NADP+ (R10120, EC 1.1.1.100). Catalysed by 3-oxoacyl-[acyl-carrier protein] reductase: fabG.
8. 3-Hydroxypimeloyl-[acp] methyl ester <=> Enoylpimeloyl-[acp] methyl ester. 3-Hydroxypimeloyl-[acp] methyl ester <=> Enoylpimeloyl-[acp] methyl ester + H2O (R10121, EC 4.2.1.59). Catalysed by 3-hydroxyacyl-[acyl-carrier-protein] dehydratase: fabZ.
9. Enoylpimeloyl-[acp] methyl ester <=> Pimeloyl-[acyl-carrier protein] methyl ester. Enoylpimeloyl-[acp] methyl ester + NADPH + H+ <=> Pimeloyl-[acyl-carrier protein] methyl ester + NADP+ (R10122, EC 1.3.1.10). Catalysed by enoyl-[acyl-carrier protein] reductase I: fabI.
10. Pimeloyl-[acyl-carrier protein] methyl ester <=> Pimeloyl-[acyl-carrier protein]. Reaction R09725. No gene is listed for this step.

Gluconeogenesis, oxaloacetate => fructose-6P (module M00003, partly present)
1. Oxaloacetate <=> Phosphoenolpyruvate. Reaction R00431 or R00726 or R00341. No gene is listed for this step.
2. Phosphoenolpyruvate <=> 2-Phospho-D-glycerate. 2-Phospho-D-glycerate <=> Phosphoenolpyruvate + H2O (R00658, EC 4.2.1.11). Catalysed by enolase 1/2/3: eno (WD_0494).
3. 2-Phospho-D-glycerate <=> 3-Phospho-D-glycerate (R01518, EC 5.4.2.12). Catalysed by 2,3-bisphosphoglycerate-independent phosphoglycerate mutase: pgm (WD_0868).
4. 3-Phospho-D-glycerate <=> 3-Phospho-D-glyceroyl phosphate. Reaction R01512 (pgk), as in step 2 of module M00165.
5. 3-Phospho-D-glyceroyl phosphate <=> D-Glyceraldehyde 3-phosphate. Reaction R01061 (gap), as in step 3 of module M00165.
6. D-Glyceraldehyde 3-phosphate <=> Glycerone phosphate. Reaction R01015 (tpiA), as in step 4 of module M00165.
7. Glycerone phosphate + D-Glyceraldehyde 3-phosphate <=> D-Fructose 1,6-bisphosphate. Reaction R01068 (WD_1238), as in step 5 of module M00165.
8. D-Fructose 1,6-bisphosphate <=> D-Fructose 6-phosphate. Reaction R00762 (glpX), as in step 6 of module M00165.

Ubiquinone biosynthesis, prokaryotes, chorismate (+ polyprenyl-PP) => ubiquinol (module M00117, partly present)
1. Chorismate <=> 4-Hydroxybenzoate. Reaction R01302. No gene is listed for this step.
2. 4-Hydroxybenzoate + all-trans-Polyprenyl diphosphate <=> 4-Hydroxy-3-polyprenylbenzoate. all-trans-Polyprenyl diphosphate + 4-Hydroxybenzoate <=> 4-Hydroxy-3-polyprenylbenzoate + Diphosphate (R05000, EC 2.5.1.39). Catalysed by 4-hydroxybenzoate polyprenyltransferase: ubiA (WD_1316).
3. 4-Hydroxy-3-polyprenylbenzoate <=> 2-Polyprenylphenol. 2-Polyprenylphenol + CO2 <=> 4-Hydroxy-3-polyprenylbenzoate (R04985, EC 4.1.1.98). Catalysed by 4-hydroxy-3-polyprenylbenzoate decarboxylase: WD_1315; flavin prenyltransferase: ubiX (WD_0556).
4. 2-Polyprenylphenol <=> 2-Polyprenyl-6-hydroxyphenol. Reaction R08768. No gene is listed for this step.
5. 2-Polyprenyl-6-hydroxyphenol <=> 2-Polyprenyl-6-methoxyphenol. 2-Polyprenyl-6-hydroxyphenol + S-Adenosyl-L-methionine <=> 2-Polyprenyl-6-methoxyphenol + S-Adenosyl-L-homocysteine (R08769, EC 2.1.1.222). Catalysed by 2-polyprenyl-6-hydroxyphenyl methylase / 3-demethylubiquinone-9 3-methyltransferase: WD_0350.
6. 2-Polyprenyl-6-methoxyphenol <=> 2-Methoxy-6-all-trans-polyprenyl-1,4-benzoquinol. 2-Polyprenyl-6-methoxyphenol + Oxygen <=> 2-Methoxy-6-all-trans-polyprenyl-1,4-benzoquinol + H2O (R12658, EC 1.14.13.-). Catalysed by 2-octaprenyl-6-methoxyphenol hydroxylase: WD_0177.
7. 2-Methoxy-6-all-trans-polyprenyl-1,4-benzoquinol <=> 5-Methoxy-2-methyl-3-(all-trans-polyprenyl)benzene-1,4-diol. S-Adenosyl-L-methionine + 2-Methoxy-6-all-trans-polyprenyl-1,4-benzoquinol <=> S-Adenosyl-L-homocysteine + 5-Methoxy-2-methyl-3-(all-trans-polyprenyl)benzene-1,4-diol (R09737, EC 2.1.1.201). Catalysed by demethylmenaquinone methyltransferase / 2-methoxy-6-polyprenyl-1,4-benzoquinol methylase: ubiE (WD_0393).
8. 5-Methoxy-2-methyl-3-(all-trans-polyprenyl)benzene-1,4-diol <=> 3-Demethylubiquinol. 5-Methoxy-2-methyl-3-(all-trans-polyprenyl)benzene-1,4-diol + Reduced acceptor + Oxygen <=> 3-Demethylubiquinol + Acceptor + H2O (R12067, EC 1.14.99.60). Catalysed by 3-demethoxyubiquinol 3-hydroxylase: WD_1100.
9. 3-Demethylubiquinol <=> Ubiquinol. S-Adenosyl-L-methionine + 3-Demethylubiquinol <=> S-Adenosyl-L-homocysteine + Ubiquinol (R12657, EC 2.1.1.64). Catalysed by 2-polyprenyl-6-hydroxyphenyl methylase / 3-demethylubiquinone-9 3-methyltransferase: WD_0350.

C5 isoprenoid biosynthesis, non-mevalonate pathway (module M00096, partly present)
1. D-Glyceraldehyde 3-phosphate + Pyruvate <=> 1-Deoxy-D-xylulose 5-phosphate. Reaction R05636. No gene is listed for this step.
2. 1-Deoxy-D-xylulose 5-phosphate <=> 2-C-Methyl-D-erythritol 4-phosphate. 2-C-Methyl-D-erythritol 4-phosphate + NADP+ <=> 1-Deoxy-D-xylulose 5-phosphate + NADPH + H+ (R05688, EC 1.1.1.267). Catalysed by 1-deoxy-D-xylulose-5-phosphate reductoisomerase: dxr (WD_0992).
3. 2-C-Methyl-D-erythritol 4-phosphate <=> 4-(Cytidine 5'-diphospho)-2-C-methyl-D-erythritol. 2-C-Methyl-D-erythritol 4-phosphate + CTP <=> 4-(Cytidine 5'-diphospho)-2-C-methyl-D-erythritol + Diphosphate (R05633, EC 2.7.7.60). Catalysed by 2-C-methyl-D-erythritol 4-phosphate cytidylyltransferase / 2-C-methyl-D-erythritol 2,4-cyclodiphosphate synthase: WD_1143.
4. 4-(Cytidine 5'-diphospho)-2-C-methyl-D-erythritol <=> 2-Phospho-4-(cytidine 5'-diphospho)-2-C-methyl-D-erythritol. 4-(Cytidine 5'-diphospho)-2-C-methyl-D-erythritol + ATP <=> 2-Phospho-4-(cytidine 5'-diphospho)-2-C-methyl-D-erythritol + ADP (R05634, EC 2.7.1.148). Catalysed by 4-diphosphocytidyl-2-C-methyl-D-erythritol kinase: ispE (WD_0360).
5. 2-Phospho-4-(cytidine 5'-diphospho)-2-C-methyl-D-erythritol <=> 2-C-Methyl-D-erythritol 2,4-cyclodiphosphate. 2-Phospho-4-(cytidine 5'-diphospho)-2-C-methyl-D-erythritol <=> 2-C-Methyl-D-erythritol 2,4-cyclodiphosphate + CMP (R05637, EC 4.6.1.12). Catalysed by 2-C-methyl-D-erythritol 4-phosphate cytidylyltransferase / 2-C-methyl-D-erythritol 2,4-cyclodiphosphate synthase: WD_1143.
6. 2-C-Methyl-D-erythritol 2,4-cyclodiphosphate <=> 1-Hydroxy-2-methyl-2-butenyl 4-diphosphate. 2-C-Methyl-D-erythritol 2,4-cyclodiphosphate + 2 Reduced ferredoxin <=> 1-Hydroxy-2-methyl-2-butenyl 4-diphosphate + H2O + 2 Oxidized ferredoxin (R08689, EC 1.17.7.1). Catalysed by (E)-4-hydroxy-3-methylbut-2-enyl-diphosphate synthase: WD_0116. Alternatively: 1-Hydroxy-2-methyl-2-butenyl 4-diphosphate + H2O + Oxidized flavodoxin <=> 2-C-Methyl-D-erythritol 2,4-cyclodiphosphate + Reduced flavodoxin (R10859, EC 1.17.7.3). Catalysed by (E)-4-hydroxy-3-methylbut-2-enyl-diphosphate synthase: WD_0116.
7. 1-Hydroxy-2-methyl-2-butenyl 4-diphosphate <=> Isopentenyl diphosphate. 1-Hydroxy-2-methyl-2-butenyl 4-diphosphate + 2 Reduced ferredoxin + 2 H+ <=> Isopentenyl diphosphate + 2 Oxidized ferredoxin + H2O (R05884, EC 1.17.7.4). Catalysed by 4-hydroxy-3-methylbut-2-en-1-yl diphosphate reductase: lytB (WD_1274).
8. Isopentenyl diphosphate <=> Dimethylallyl diphosphate. Reaction R01123. No gene is listed for this step.

De novo pyrimidine biosynthesis, glutamine (+ PRPP) => UMP (module M00051, partly present)
1. L-Glutamine <=> Carbamoyl phosphate. 2 ATP + L-Glutamine + HCO3- + H2O <=> 2 ADP + Orthophosphate + L-Glutamate + Carbamoyl phosphate (R00575, EC 6.3.5.5). Catalysed by carbamoyl-phosphate synthase large subunit: carB (WD_1295); carbamoyl-phosphate synthase small subunit: carA (WD_0684).
2. Carbamoyl phosphate <=> N-Carbamoyl-L-aspartate. Carbamoyl phosphate + L-Aspartate <=> Orthophosphate + N-Carbamoyl-L-aspartate (R01397, EC 2.1.3.2). Catalysed by aspartate carbamoyltransferase catalytic subunit: pyrB (WD_0895).
3. N-Carbamoyl-L-aspartate <=> (S)-Dihydroorotate. (S)-Dihydroorotate + H2O <=> N-Carbamoyl-L-aspartate (R01993, EC 3.5.2.3). Catalysed by dihydroorotase: pyrC (WD_0230).
4. (S)-Dihydroorotate <=> Orotate. (S)-Dihydroorotate + Quinone <=> Orotate + Hydroquinone (R01868, EC 1.3.5.2). Catalysed by dihydroorotate dehydrogenase: pyrD (WD_1239).
5. Orotate + 5-Phospho-alpha-D-ribose 1-diphosphate <=> Orotidine 5'-phosphate. Orotidine 5'-phosphate + Diphosphate <=> Orotate + 5-Phospho-alpha-D-ribose 1-diphosphate (R01870, EC 2.4.2.10). Catalysed by orotate phosphoribosyltransferase: pyrE (WD_0228).
6. Orotidine 5'-phosphate <=> UMP. Orotidine 5'-phosphate <=> UMP + CO2 (R00965, EC 4.1.1.23). Catalysed by orotidine-5'-phosphate decarboxylase: pyrF (WD_0461).

UDP-MurNAc biosynthesis, Fru-6P => UDP-MurNAc (module M00995, partly present)
1. D-Fructose 6-phosphate <=> D-Glucosamine 6-phosphate. L-Glutamine + D-Fructose 6-phosphate <=> L-Glutamate + D-Glucosamine 6-phosphate (R00768, EC 2.6.1.16). Catalysed by glutamine---fructose-6-phosphate transaminase (isomerizing): glmS (WD_0535).
2. D-Glucosamine 6-phosphate <=> alpha-D-Glucosamine 1-phosphate. Reaction R02060. No gene is listed for this step.
3. alpha-D-Glucosamine 1-phosphate <=> N-Acetyl-alpha-D-glucosamine 1-phosphate. Acetyl-CoA + alpha-D-Glucosamine 1-phosphate <=> CoA + N-Acetyl-alpha-D-glucosamine 1-phosphate (R05332, EC 2.3.1.157). Catalysed by bifunctional UDP-N-acetylglucosamine pyrophosphorylase / glucosamine-1-phosphate N-acetyltransferase: glmU (WD_0133).
4. N-Acetyl-alpha-D-glucosamine 1-phosphate <=> UDP-N-acetyl-alpha-D-glucosamine. UTP + N-Acetyl-alpha-D-glucosamine 1-phosphate <=> Diphosphate + UDP-N-acetyl-alpha-D-glucosamine (R00416, EC 2.7.7.23). Catalysed by bifunctional UDP-N-acetylglucosamine pyrophosphorylase / glucosamine-1-phosphate N-acetyltransferase: glmU.
5. UDP-N-acetyl-alpha-D-glucosamine <=> UDP-N-acetyl-3-(1-carboxyvinyl)-D-glucosamine. Phosphoenolpyruvate + UDP-N-acetyl-alpha-D-glucosamine <=> UDP-N-acetyl-3-(1-carboxyvinyl)-D-glucosamine + Orthophosphate (R00660, EC 2.5.1.7). Catalysed by UDP-N-acetylglucosamine 1-carboxyvinyltransferase: murA (WD_1197).
6. UDP-N-acetyl-3-(1-carboxyvinyl)-D-glucosamine <=> UDP-N-acetylmuramate. UDP-N-acetylmuramate + NAD+ <=> UDP-N-acetyl-3-(1-carboxyvinyl)-D-glucosamine + NADH + H+ (R03191, EC 1.3.1.98). Catalysed by UDP-N-acetylmuramate dehydrogenase: murB (WD_0541). Alternatively: UDP-N-acetylmuramate + NADP+ <=> UDP-N-acetyl-3-(1-carboxyvinyl)-D-glucosamine + NADPH + H+ (R03192, EC 1.3.1.98). Catalysed by UDP-N-acetylmuramate dehydrogenase: murB.

C1-unit interconversion, prokaryotes (module M00140, partly present)
1. Tetrahydrofolate <=> 5,10-Methylenetetrahydrofolate. 5,10-Methylenetetrahydrofolate + Glycine + H2O <=> Tetrahydrofolate + L-Serine (R00945, EC 2.1.2.1). Catalysed by glycine hydroxymethyltransferase: glyA (WD_1035).
2. 5,10-Methylenetetrahydrofolate <=> 5,10-Methenyltetrahydrofolate. 5,10-Methylenetetrahydrofolate + NADP+ <=> 5,10-Methenyltetrahydrofolate + NADPH (R01220, EC 1.5.1.5). Catalysed by methylenetetrahydrofolate dehydrogenase (NADP+) / methenyltetrahydrofolate cyclohydrolase: folD (WD_0555).
3. 5,10-Methenyltetrahydrofolate <=> 10-Formyltetrahydrofolate. 5,10-Methenyltetrahydrofolate + H2O <=> 10-Formyltetrahydrofolate + H+ (R01655, EC 3.5.4.9). Catalysed by methylenetetrahydrofolate dehydrogenase (NADP+) / methenyltetrahydrofolate cyclohydrolase: folD.
4. 10-Formyltetrahydrofolate <=> Tetrahydrofolate. Reaction R00943. No gene is listed for this step.

Fatty acid biosynthesis, initiation (module M00082, partly present)
1. Acetyl-CoA <=> Malonyl-CoA. Reaction R00742. No gene is listed for this step.
2. Malonyl-CoA <=> Malonyl-[acyl-carrier protein]. Malonyl-CoA + Acyl-carrier protein <=> CoA + Malonyl-[acyl-carrier protein] (R01626, EC 2.3.1.39). Catalysed by [acyl-carrier-protein] S-malonyltransferase: fabD (WD_0869).
3. From the substrate of step 1: Acetyl-CoA <=> Acetyl-[acyl-carrier protein]. Reaction R01624. No gene is listed for this step.
4. Acetyl-[acyl-carrier protein] + Malonyl-[acyl-carrier protein] <=> Acetoacetyl-[acp]. Reaction R04355 (fabF), as in step 1 of module M00083.
- Alternative to steps 3-4: Acetyl-CoA + Malonyl-[acyl-carrier protein] <=> Acetoacetyl-[acp]. Acetyl-CoA + Malonyl-[acyl-carrier protein] <=> Acetoacetyl-[acp] + CoA + CO2 (R10707, EC 2.3.1.180). Catalysed by 3-oxoacyl-[acyl-carrier-protein] synthase III: fabH (WD_0985).

C10-C20 isoprenoid biosynthesis, bacteria (module M00364, partly present)
1. Dimethylallyl diphosphate + Isopentenyl diphosphate <=> Geranyl diphosphate. Dimethylallyl diphosphate + Isopentenyl diphosphate <=> Diphosphate + Geranyl diphosphate (R01658, EC 2.5.1.1). Catalysed by farnesyl diphosphate synthase: ispA (WD_1192).
2. Geranyl diphosphate + Isopentenyl diphosphate <=> trans,trans-Farnesyl diphosphate. Geranyl diphosphate + Isopentenyl diphosphate <=> Diphosphate + trans,trans-Farnesyl diphosphate (R02003, EC 2.5.1.10). Catalysed by farnesyl diphosphate synthase: ispA.
3. trans,trans-Farnesyl diphosphate + Isopentenyl diphosphate <=> Geranylgeranyl diphosphate. Reaction R02061. No gene is listed for this step.

Further reactions
- Propanoyl-CoA <=> (S)-Methylmalonyl-CoA. ATP + Propanoyl-CoA + HCO3- <=> ADP + Orthophosphate + (S)-Methylmalonyl-CoA (R01859, EC 6.4.1.3). Catalysed by propionyl-CoA carboxylase alpha subunit: pccA (WD_0433); propionyl-CoA carboxylase beta subunit: pccB (WD_1157).
- 6-(Hydroxymethyl)-7,8-dihydropterin <=> 6-Hydroxymethyl-7,8-dihydropterin diphosphate. ATP + 6-(Hydroxymethyl)-7,8-dihydropterin <=> AMP + 6-Hydroxymethyl-7,8-dihydropterin diphosphate (R03503, EC 2.7.6.3). Catalysed by 2-amino-4-hydroxy-6-hydroxymethyldihydropteridine diphosphokinase / dihydropteroate synthase: WD_0883.
- 6-(Hydroxymethyl)-7,8-dihydropterin <=> Dihydropteroate. 6-(Hydroxymethyl)-7,8-dihydropterin + 4-Aminobenzoate <=> Dihydropteroate + H2O (R03066, EC 2.5.1.15). Catalysed by 2-amino-4-hydroxy-6-hydroxymethyldihydropteridine diphosphokinase / dihydropteroate synthase: WD_0883.
- 6-Hydroxymethyl-7,8-dihydropterin diphosphate <=> Dihydropteroate. 6-Hydroxymethyl-7,8-dihydropterin diphosphate + 4-Aminobenzoate <=> Diphosphate + Dihydropteroate (R03067, EC 2.5.1.15). Catalysed by 2-amino-4-hydroxy-6-hydroxymethyldihydropteridine diphosphokinase / dihydropteroate synthase: WD_0883.
- Dihydropteroate <=> Dihydrofolate. ATP + Dihydropteroate + L-Glutamate <=> ADP + Orthophosphate + Dihydrofolate (R02237, EC 6.3.2.12, 6.3.2.17). Catalysed by dihydrofolate synthase / folylpolyglutamate synthase: folC (WD_1052).
- Dihydrofolate <=> Tetrahydrofolate. Tetrahydrofolate + NAD+ <=> Dihydrofolate + NADH + H+ (R00936, EC 1.5.1.3). Catalysed by dihydrofolate reductase: folA (WD_0884).
- Dihydrofolate <=> Tetrahydrofolate. Tetrahydrofolate + NADP+ <=> Dihydrofolate + NADPH + H+ (R00939, EC 1.5.1.3). Catalysed by dihydrofolate reductase: folA.
- L-Methionine <=> S-Adenosyl-L-methionine. Orthophosphate + Diphosphate + S-Adenosyl-L-methionine <=> ATP + L-Methionine + H2O (R00177, EC 2.5.1.6). Catalysed by S-adenosylmethionine synthetase: metK (WD_0136).
- trans-Anhydromevalonate 5-phosphate <=> Isopentenyl phosphate. trans-Anhydromevalonate 5-phosphate <=> Isopentenyl phosphate + CO2 (R12895, EC 4.1.1.126). Catalysed by flavin prenyltransferase: ubiX.
- 2-Phosphoglycolate <=> Glycolate. 2-Phosphoglycolate + H2O <=> Glycolate + Orthophosphate (R01334, EC 3.1.3.18). Catalysed by phosphoglycolate phosphatase: WD_1246.
- Glycine <=> Ammonia. Glycine + Tetrahydrofolate + NAD+ <=> 5,10-Methylenetetrahydrofolate + Ammonia + CO2 + NADH + H+ (R01221, EC 1.4.1.27). Catalysed by dihydrolipoyl dehydrogenase: lpdA.
- Demethylmenaquinol <=> Menaquinol. Demethylmenaquinol + S-Adenosyl-L-methionine <=> Menaquinol + S-Adenosyl-L-homocysteine (R09736, EC 2.1.1.163). Catalysed by demethylmenaquinone methyltransferase / 2-methoxy-6-polyprenyl-1,4-benzoquinol methylase: ubiE.
- UDP-glucose <=> UDP-glucuronate. UDP-glucose + H2O + 2 NAD+ <=> UDP-glucuronate + 2 NADH + 2 H+ (R00286, EC 1.1.1.22). Catalysed by UDPglucose 6-dehydrogenase: WD_0620.
- L-Cystathionine <=> L-Homocysteine. L-Cystathionine + H2O <=> L-Homocysteine + Ammonia + Pyruvate (R01286, EC 4.4.1.13). Catalysed by cysteine-S-conjugate beta-lyase: metC (WD_0925).
- Coproporphyrin III <=> Fe-coproporphyrin III. Fe-coproporphyrin III + 2 H+ <=> Coproporphyrin III + Fe2+ (R11329, EC 4.99.1.9). Catalysed by protoporphyrin/coproporphyrin ferrochelatase: hemH.
- (Z)-But-2-ene-1,2,3-tricarboxylate <=> (2S,3R)-3-Hydroxybutane-1,2,3-tricarboxylate. (2S,3R)-3-Hydroxybutane-1,2,3-tricarboxylate <=> (Z)-But-2-ene-1,2,3-tricarboxylate + H2O (R04425, EC 4.2.1.99). Catalysed by aconitate hydratase A / 2-methylisocitrate dehydratase: acnA.
- D-Mannose 6-phosphate <=> D-Mannose 1-phosphate (R01818, EC 5.4.2.8). Catalysed by phosphomannomutase: WD_0695.
- Oxaloacetate <=> L-Aspartate. L-Aspartate + 2-Oxoglutarate <=> Oxaloacetate + L-Glutamate (R00355, EC 2.6.1.1). Catalysed by aspartate aminotransferase: aspC (WD_1029).
- Glycine <=> 5-Aminolevulinate. Succinyl-CoA + Glycine <=> 5-Aminolevulinate + CoA + CO2 (R00830, EC 2.3.1.37). Catalysed by 5-aminolevulinate synthase: hemA (WD_1279).
- N-Acetyl-L-glutamate <=> N-Acetyl-L-glutamate 5-phosphate. ATP + N-Acetyl-L-glutamate <=> ADP + N-Acetyl-L-glutamate 5-phosphate (R02649, EC 2.7.2.8). Catalysed by acetylglutamate kinase: argB (WD_0245).
- N-Acetyl-L-glutamate 5-semialdehyde <=> N-Acetylornithine. N-Acetylornithine + 2-Oxoglutarate <=> N-Acetyl-L-glutamate 5-semialdehyde + L-Glutamate (R02283, EC 2.6.1.11). Catalysed by acetylornithine/N-succinyldiaminopimelate aminotransferase: argD, WD_1283.
- Anthraniloyl-CoA <=> 2-Methylquinolin-4-ol. Anthraniloyl-CoA + 2 Malonyl-CoA <=> 2-Methylquinolin-4-ol + 3 CO2 + 3 CoA (R12049, EC 2.3.1.-). Catalysed by acyl carrier protein: acpP (WD_1193).
- Pantetheine 4'-phosphate <=> Dephospho-CoA. ATP + Pantetheine 4'-phosphate <=> Diphosphate + Dephospho-CoA (R03035, EC 2.7.7.3). Catalysed by pantetheine-phosphate adenylyltransferase: coaD (WD_0524).
- 3-Amino-2-oxopropyl phosphate <=> Pyridoxine phosphate. 3-Amino-2-oxopropyl phosphate + 1-Deoxy-D-xylulose 5-phosphate <=> Pyridoxine phosphate + Orthophosphate + 2 H2O (R05838, EC 2.6.99.2). Catalysed by pyridoxine 5-phosphate synthase: pdxJ (WD_0064).
- Pyridoxine phosphate <=> Pyridoxal phosphate. Pyridoxine phosphate + Oxygen <=> Hydrogen peroxide + Pyridoxal phosphate (R00278, EC 1.4.3.5). Catalysed by pyridoxamine 5'-phosphate oxidase: pdxH (WD_1159).
- IMP <=> Inosine. IMP + H2O <=> Inosine + Orthophosphate (R01126, EC 3.1.3.5). Catalysed by 5'/3'-nucleotidase: surE (WD_1077).
- AMP <=> Adenosine. AMP + H2O <=> Adenosine + Orthophosphate (R00183, EC 3.1.3.5). Catalysed by 5'/3'-nucleotidase: surE.
- Thiamine <=> Thiamin diphosphate. ATP + Thiamine <=> AMP + Thiamin diphosphate (R00619, EC 2.7.6.2). Catalysed by thiamine pyrophosphokinase: WD_0480.
- Ammonia <=> L-Glutamine. ATP + L-Glutamate + Ammonia <=> ADP + Orthophosphate + L-Glutamine (R00253, EC 6.3.1.2). Catalysed by glutamine synthetase: glnA (WD_1322).
- (2R)-3-Sulfolactate <=> 3-Sulfopyruvate. (2R)-3-Sulfolactate + NAD+ <=> 3-Sulfopyruvate + NADH + H+ (R07136, EC 1.1.1.37). Catalysed by malate dehydrogenase: mdh.
- L-Tyrosine <=> 3-(4-Hydroxyphenyl)pyruvate. L-Tyrosine + 2-Oxoglutarate <=> 3-(4-Hydroxyphenyl)pyruvate + L-Glutamate (R00734, EC 2.6.1.1). Catalysed by aspartate aminotransferase: aspC.
- Dephospho-CoA <=> CoA. ATP + Dephospho-CoA <=> ADP + CoA (R00130, EC 2.7.1.24). Catalysed by dephospho-CoA kinase: WD_0185.
- 1D-myo-Inositol 3-phosphate <=> myo-Inositol. 1D-myo-Inositol 3-phosphate + H2O <=> myo-Inositol + Orthophosphate (R01187, EC 3.1.3.25). Catalysed by myo-inositol-1(or 4)-monophosphatase: WD_1280.
- Dihydrolipoylprotein <=> Lipoylprotein. Dihydrolipoylprotein + NAD+ <=> Lipoylprotein + NADH + H+ (R03815, EC 1.8.1.4). Catalysed by dihydrolipoyl dehydrogenase: lpdA.
- 1-Acyl-sn-glycerol 3-phosphate <=> Phosphatidate. Phosphatidate + CoA <=> 1-Acyl-sn-glycerol 3-phosphate + Acyl-CoA (R02241, EC 2.3.1.51). Catalysed by 1-acyl-sn-glycerol-3-phosphate acyltransferase: WD_1149.
- GMP <=> Guanosine. GMP + H2O <=> Guanosine + Orthophosphate (R01227, EC 3.1.3.5). Catalysed by 5'/3'-nucleotidase: surE.
- Phenylpyruvate <=> L-Phenylalanine. L-Phenylalanine + 2-Oxoglutarate <=> Phenylpyruvate + L-Glutamate (R00694, EC 2.6.1.1). Catalysed by aspartate aminotransferase: aspC.
- Ubiquinone + NADH + H+ => Ubiquinol + NAD+. Ubiquinone + NADH + H+ + 4 H+ <=> Ubiquinol + NAD+ + 4 H+ (R11945, EC 7.1.1.2). Catalysed by NADH-quinone oxidoreductase subunit A: nuoA (WD_1124); NADH-quinone oxidoreductase subunit B: nuoB (WD_1123); NADH-quinone oxidoreductase subunit C: nuoC (WD_1122); NADH-quinone oxidoreductase subunit D: nuoD (WD_0560); NADH-quinone oxidoreductase subunit E: nuoE (WD_0734); NADH-quinone oxidoreductase subunit F: WD_0976; NADH-quinone oxidoreductase subunit G: nuoG (WD_0160); NADH-quinone oxidoreductase subunit H: WD_0159; NADH-quinone oxidoreductase subunit I: nuoI (WD_0980); NADH-quinone oxidoreductase subunit J: nuoJ (WD_0965); NADH-quinone oxidoreductase subunit K: nuoK (WD_0966); NADH-quinone oxidoreductase subunit L: nuoL (WD_0967); NADH-quinone oxidoreductase subunit M: nuoM (WD_0968); NADH-quinone oxidoreductase subunit N: WD_0969.
